Sulfur metabolism in an organism or community that the file does not name
Subsystem of 1496.3070.PATRIC.KEGGprot.bhi (csbl/cdifficile_diet_interactions), a genome-scale metabolic model of an organism or community that the file does not name. It holds 4 reactions and 5 genes.
The model file names no subsystems; reactions are grouped by the subsystem or pathway that their identifiers have in BiGG, VMH, KEGG or MetaCyc, so a group may be only a fragment of its pathway.
Identifiers like oho:Oweho_1258 are KEGG genes, often of other species, which seem to stand in for this genome's matching genes.

reaction | equation | compartment | EC | gene rule | PMID
rxn33222_c: 3'-Phospho-5'-Adenylyl Sulfate 3'-Phosphohydrolase | H2O + 3-phosphoadenylylsulfate => Phosphate + APS | cytosol | 3.1.3.7 | oho:Oweho_1258 or cdc:CD196_1175 | -
rxn07204_c: alkanesulfonate, reduced-FMN:oxygen oxidoreductase | Alkanesulfonate + O2 + FMNH2 <=> H2O + FMN + Sulfite + RCHO | cytosol | 1.14.14.5 | pam:PANA_1376 | -
rxn01416_c: thiosulfate:cyanide sulfurtranserase | HCN + H2S2O3 <=> Thiocyanate + H+ + Sulfite | cytosol | 2.8.1.1 | cdf:CD630_15350 | -
rxn16343_c: dimethyl sulfide:menaquinone oxidoreductase | Methyl sulfide + H2O + mql7 <=> DMSO + Menaquinol | cytosol | 1.8.5.3 | vfi:VF_A0081 | -